Path2Models BMID000000142096: genome-scale metabolic model of Corynebacterium pseudotuberculosis 42/02-A
Generated automatically from KEGG and MetaCyc with the SuBliMinaL Toolbox for the Path2Models project (PMID 24180668). The file also holds 761 placeholder transport steps without genes, one for each metabolite, which are not listed.

The model has 735 reactions, 1465 metabolites and 441 genes. Metabolites by compartment: intracellular 717, extracellular 715, biomass 33.
The model assigns no subsystems; reactions are grouped by the KEGG pathway of their KEGG reaction, so a group may be only a fragment of its pathway. Arrows are two-way because the pipeline did not curate directions.

Subsystems (reactions, genes):
- Purine metabolism: 71, 61
- Porphyrin and chlorophyll metabolism: 46, 32
- Fatty acid biosynthesis: 44, 5
- Pyrimidine metabolism: 41, 42
- Glycolysis / Gluconeogenesis: 35, 31
- Pyruvate metabolism: 30, 27
- Phenylalanine, tyrosine and tryptophan biosynthesis: 29, 22
- Amino sugar and nucleotide sugar metabolism: 27, 26
- Glycine, serine and threonine metabolism: 25, 26
- Alanine, aspartate and glutamate metabolism: 25, 21
- One carbon pool by folate: 25, 14
- Carbon fixation pathways in prokaryotes: 24, 36
- Citrate cycle (TCA cycle): 23, 20
- Valine, leucine and isoleucine biosynthesis: 22, 9
- Aminoacyl-tRNA biosynthesis: 22, 25
- Methane metabolism: 21, 26
- Arginine and proline metabolism: 21, 18
- Pentose phosphate pathway: 20, 17
- Starch and sucrose metabolism: 20, 18
- Folate biosynthesis: 19, 9
- Nitrogen metabolism: 18, 11
- Carbon fixation in photosynthetic organisms: 17, 15
- Terpenoid backbone biosynthesis: 17, 12
- Valine, leucine and isoleucine degradation: 16, 12
- Cysteine and methionine metabolism: 16, 14
- Pantothenate and CoA biosynthesis: 16, 11
- Reactions with no subsystem: 15, 21
- Galactose metabolism: 14, 11
- Glyoxylate and dicarboxylate metabolism: 14, 17
- Lysine biosynthesis: 14, 16
- Peptidoglycan biosynthesis: 14, 10
- Fructose and mannose metabolism: 13, 12
- Ubiquinone and other terpenoid-quinone biosynthesis: 12, 10
- Nicotinate and nicotinamide metabolism: 12, 7
- Riboflavin metabolism: 11, 6
- Histidine metabolism: 10, 12
- Glycerophospholipid metabolism: 10, 9
- Fatty acid degradation: 9, 4
- Propanoate metabolism: 9, 13
- Vitamin B6 metabolism: 9, 5
- Butanoate metabolism: 8, 12
- Glutathione metabolism: 7, 6
- Biosynthesis of unsaturated fatty acids: 7, 4
- Fatty acid elongation: 7, 4
- Tyrosine metabolism: 7, 7
- Glycerolipid metabolism: 7, 6
- Biotin metabolism: 7, 7
- D-Glutamine and D-glutamate metabolism: 6, 6
- Phenylalanine metabolism: 6, 5
- Selenocompound metabolism: 6, 4
- Streptomycin biosynthesis: 6, 7
- Inositol phosphate metabolism: 5, 3
- C5-Branched dibasic acid metabolism: 5, 5
- Taurine and hypotaurine metabolism: 4, 5
- Sulfur metabolism: 4, 3
- Thiamine metabolism: 4, 4
- Lipoic acid metabolism: 4, 2
- Pentose and glucuronate interconversions: 3, 3
- Cyanoamino acid metabolism: 3, 5
- Glucosinolate biosynthesis: 3, 2
- Butirosin and neomycin biosynthesis: 3, 3
- Ascorbate and aldarate metabolism: 2, 2
- Lysine degradation: 2, 2
- Tryptophan metabolism: 2, 2
- Aminobenzoate degradation: 2, 2
- Novobiocin biosynthesis: 2, 4
- Isoquinoline alkaloid biosynthesis: 2, 3
- Tropane, piperidine and pyridine alkaloid biosynthesis: 2, 3
- beta-Alanine metabolism: 2, 2
- Phosphonate and phosphinate metabolism: 2, 2
- D-Alanine metabolism: 2, 2
- Polyketide sugar unit biosynthesis: 2, 2
- Arachidonic acid metabolism: 2, 1
- Chloroalkane and chloroalkene degradation: 2, 1
- Naphthalene degradation: 2, 1
- Limonene and pinene degradation: 2, 1
- Retinol metabolism: 2, 1
- Benzoate degradation: 1, 1
- Biosynthesis of siderophore group nonribosomal peptides: 1, 1
- Atrazine degradation: 1, 3
- Caprolactam degradation: 1, 1
- Benzoxazinoid biosynthesis: 1, 1
- Biosynthesis of vancomycin group antibiotics: 1, 1
- Tetracycline biosynthesis: 1, 2
- Aflatoxin biosynthesis: 1, 2
- Biosynthesis of type II polyketide products: 1, 1
- Linoleic acid metabolism: 1, 1
- Zeatin biosynthesis: 1, 1
- Lipopolysaccharide biosynthesis: 1, 1
- N-Glycan biosynthesis: 1, 1
- Biosynthesis of ansamycins: 1, 1
- Geraniol degradation: 1, 1

Biomass reaction BIOMASS_REACTION: glycine + L-tyrosine zwitterion + L-aspartate(1-) + L-lysinium(1+) + L-threonine zwitterion + L-isoleucine zwitterion + L-leucine zwitterion + L-valine zwitterion + L-argininium(1+) + L-asparagine zwitterion + glutamate(1-) + L-glutamine zwitterion + L-proline + L-histidine zwitterion + L-alanine zwitterion + L-serine + L-cysteine zwitterion + L-methionine zwitterion + L-phenylalanine + L-tryptophan zwitterion + AMP + GMP(3-) + CMP + UMP(2-) + dAMP + dGMP(2-) + dCMP(2-) + dTMP + glycogen + ATP => ADP + phosphate + biomass